iGC535_Chlorobenzene (abzuniga22/gem3): Glycolysis
Organism: Nitrosomonas europaea
9 reactions and 10 genes.

1. Enolase, EC 4.2.1.11
   D-Glycerate 2-phosphate <=> H2O + Phosphoenolpyruvate  (cytosol)
   Genes: ALW85_RS05435

2. Pyruvate kinase, EC 2.7.1.40
   ADP + H+ + Phosphoenolpyruvate => ATP + Pyruvate  (cytosol)
   Genes: ALW85_RS01715

3. Pyruvate,phosphate dikinase., EC 2.7.9.1
   ATP + Phosphate + Pyruvate => AMP + H+ + Phosphoenolpyruvate + Diphosphate  (cytosol)
   Genes: ALW85_RS12335

4. Fructose-bisphosphate aldolase, EC 4.1.2.13
   D-Fructose 1,6-bisphosphate <=> Dihydroxyacetone phosphate + Glyceraldehyde 3-phosphate  (cytosol)
   Genes: ALW85_RS01710

5. Triose-phosphate isomerase, EC 5.3.1.1
   Dihydroxyacetone phosphate <=> Glyceraldehyde 3-phosphate  (cytosol)
   Genes: ALW85_RS09265

6. Glyceraldehyde-3-phosphate dehydrogenase, EC 1.2.1.12, 1.2.1.59
   Glyceraldehyde 3-phosphate + NAD+ + Phosphate <=> 3-Phospho-D-glyceroyl phosphate + H+ + NADH  (cytosol)
   Genes: ALW85_RS01725

7. Phosphoglycerate kinase, EC 2.7.2.3
   3-Phospho-D-glycerate + ATP <=> 3-Phospho-D-glyceroyl phosphate + ADP  (cytosol)
   Genes: ALW85_RS01720

8. Fructose-bisphosphatase, EC 3.1.3.11
   D-Fructose 1,6-bisphosphate + H2O => D-Fructose 6-phosphate + Phosphate  (cytosol)
   Genes: ALW85_RS02755

9. Phosphoglycerate mutase, EC 5.4.2.1, 5.4.2.11, 5.4.2.12
   D-Glycerate 2-phosphate <=> 3-Phospho-D-glycerate  (cytosol)
   Genes: (ALW85_RS00925) or (ALW85_RS09275)